Cardiolipin Biosynthesis CL(20:5(5Z,8Z,11Z,14Z,17Z)/18:0/22:6(4Z,7Z,10Z,13Z,16Z,19Z)/22:6(4Z,7Z,10Z,13Z,16Z,19Z)) (SMP0695294)

Organism: Rattus norvegicus
Category: Metabolite Pathway / Metabolic

Description:
Cardiolipin (CL) is an important component of the inner mitochondrial membrane where it constitutes about 20% of the total lipid composition. It is essential for the optimal function of numerous enzymes that are involved in mitochondrial energy metabolism (Wikipedia). Cardiolipin biosynthesis occurs mainly in the mitochondria, but there also exists an alternative synthesis route for CDP-diacylglycerol that takes place in the endoplasmic reticulum. This second route may supplement this pathway. All membrane-localized enzymes are coloured dark green in the image. First, dihydroxyacetone phosphate (or glycerone phosphate) from glycolysis is used by the cytosolic enzyme glycerol-3-phosphate dehydrogenase [NAD(+)] to synthesize sn-glycerol 3-phosphate. Second, the mitochondrial outer membrane enzyme glycerol-3-phosphate acyltransferase esterifies an acyl-group to the sn-1 position of sn-glycerol 3-phosphate to form 1-acyl-sn-glycerol 3-phosphate (lysophosphatidic acid or LPA). Third, the enzyme 1-acyl-sn-glycerol-3-phosphate acyltransferase converts LPA into phosphatidic acid (PA or 1,2-diacyl-sn-glycerol 3-phosphate) by esterifying an acyl-group to the sn-2 position of the glycerol backbone. PA is then transferred to the inner mitochondrial membrane to continue cardiolipin synthesis. Fourth, magnesium-dependent phosphatidate cytidylyltransferase catalyzes the conversion of PA into CDP-diacylglycerol. Fifth, CDP-diacylglycerol--glycerol-3-phosphate 3-phosphatidyltransferase synthesizes phosphatidylglycerophosphate (PGP). Sixth, phosphatidylglycerophosphatase and protein-tyrosine phosphatase dephosphorylates PGP to form phosphatidylglycerol (PG). Last, cardiolipin synthase catalyzes the synthesis of cardiolipin by transferring a phosphatidyl group from a second CDP-diacylglycerol to PG. It requires a divalent metal cation cofactor.

References:
PMID 15057822, PMID 22673903, PMID 15489334, PMID 15632090